A KEGG organism pathway
Organism: Pseudonocardia sp. DSM 110487 (Prokaryotes > Bacteria > Actinomycetota > Pseudonocardia)
The steps and any description are KEGG's general ones. This genome's genes are matched to them by orthology.
Only part of this genome's gene assignments is listed here.

Reactions:
- Succinate + Quinone => Fumarate + Hydroquinone. Quinone + Succinate <=> Hydroquinone + Fumarate (R02164, EC 1.3.5.1). Catalysed by succinate dehydrogenase flavoprotein subunit: K1T35_31530, K1T35_31560, K1T35_37715; succinate dehydrogenase iron-sulfur subunit: K1T35_31525, K1T35_31555; succinate dehydrogenase flavoprotein subunit: frdA (K1T35_43860); succinate dehydrogenase iron-sulfur subunit: sdhB (K1T35_43865).
- Ubiquinone + NADH + H+ => Ubiquinol + NAD+. Ubiquinone + NADH + H+ + 4 H+ <=> Ubiquinol + NAD+ + 4 H+ (R11945, EC 7.1.1.2). Catalysed by NADH-quinone oxidoreductase subunit A: K1T35_38485, K1T35_44015; NADH-quinone oxidoreductase subunit B: K1T35_44010; NADH-quinone oxidoreductase subunit C: K1T35_44005; NADH-quinone oxidoreductase subunit D: K1T35_44000; NADH-quinone oxidoreductase subunit E: nuoE (K1T35_43995); NADH-quinone oxidoreductase subunit F: K1T35_02035, nuoF (K1T35_43990); NADH-quinone oxidoreductase subunit G: K1T35_43985; NADH-quinone oxidoreductase subunit H: K1T35_38475, nuoH (K1T35_43980); NADH-quinone oxidoreductase subunit I: nuoI (K1T35_43975); NADH-quinone oxidoreductase subunit J: K1T35_38470, K1T35_43970; NADH-quinone oxidoreductase subunit K: nuoK (K1T35_43965); NADH-quinone oxidoreductase subunit L: K1T35_38460, nuoL (K1T35_43960); NADH-quinone oxidoreductase subunit M: K1T35_38455, K1T35_43955; NADH-quinone oxidoreductase subunit N: K1T35_38450, nuoN (K1T35_43950); NAD(P)H-quinone oxidoreductase subunit 4L: nuoK (K1T35_38465).

Other genes on the map:
- K1T35_17905: cytochrome ubiquinol oxidase subunit I [K00425; EC 7.1.1.7]
- K1T35_24920: cytochrome ubiquinol oxidase subunit I [K00425; EC 7.1.1.7]
- K1T35_17900: cytochrome d ubiquinol oxidase subunit II [K00426; EC 7.1.1.7]
- cydB (K1T35_24925): (GenBank) cytochrome d ubiquinol oxidase subunit II [K00426; EC 7.1.1.7]
- K1T35_39940: RNA degradosome polyphosphate kinase [K00937; EC 2.7.4.1]
- K1T35_45715: inorganic diphosphatase [K01507; EC 3.6.1.1]
- atpB (K1T35_40845): F-type H+-transporting ATPase subunit a [K02108]
- K1T35_40835: F0F1 ATP synthase subunit B [K02109]
- atpE (K1T35_40840): F-type H+-transporting ATPase subunit c [K02110]
- atpA (K1T35_40825): (GenBank) F0F1 ATP synthase subunit alpha [K02111; EC 7.1.2.2, 7.2.2.1]
- atpD (K1T35_40815): (GenBank) F0F1 ATP synthase subunit beta [K02112; EC 7.1.2.2, 7.2.2.1]
- K1T35_22990: heme o synthase [K02257; EC 2.5.1.141]
- K1T35_23030: COX15/CtaA family protein [K02259; EC 1.17.99.9]
- ctaD (K1T35_07725): (GenBank) cytochrome c oxidase subunit I [K02274; EC 7.1.1.9]
- ctaD (K1T35_23035): (GenBank) cytochrome c oxidase subunit I [K02274; EC 7.1.1.9]
- coxB (K1T35_29280): (GenBank) cytochrome c oxidase subunit II [K02275; EC 7.1.1.9]
- K1T35_30575: heme-copper oxidase subunit III [K02276; EC 7.1.1.9]
- K1T35_04750: NAD(P)/FAD-dependent oxidoreductase [K03885; EC 1.6.5.9]
- K1T35_07180: NAD(P)/FAD-dependent oxidoreductase [K03885; EC 1.6.5.9]
- K1T35_14700: FAD-dependent oxidoreductase [K03885; EC 1.6.5.9]
- K1T35_14950: NAD(P)/FAD-dependent oxidoreductase [K03885; EC 1.6.5.9]
- K1T35_17885: NAD(P)/FAD-dependent oxidoreductase [K03885; EC 1.6.5.9]
- K1T35_22390: FAD-dependent oxidoreductase [K03885; EC 1.6.5.9]
- K1T35_39260: FAD-dependent oxidoreductase [K03885; EC 1.6.5.9]
- K1T35_30580: cytochrome c [K03889; EC 7.1.1.8]
- K1T35_30585: ubiquinol-cytochrome c reductase iron-sulfur subunit [K03890; EC 7.1.1.8]
- K1T35_30590: ubiquinol-cytochrome c reductase cytochrome b subunit [K03891; EC 7.1.1.8]
- ppk2 (K1T35_21210): (GenBank) polyphosphate kinase 2 [K22468; EC 2.7.4.34]
- K1T35_29275: cytochrome c oxidase subunit 4 [K27109; EC 7.1.1.9]

Name of this pathway: Oxidative phosphorylation - Pseudonocardia sp. DSM 110487
KEGG pathway psds00190
Class: Metabolism > Energy metabolism

Modules complete in this genome:
- NADH:quinone oxidoreductase, prokaryotes (M00144)
- Cytochrome bc1 complex respiratory unit (M00151)
- Cytochrome c oxidase, prokaryotes (M00155)
- F-type ATPase, prokaryotes and chloroplasts (M00157)
